A KEGG organism pathway
Organism: Buteo buteo (common buzzard) (Eukaryotes > Animals > Birds > Accipitriformes)
Genes are placed on KEGG's reference pathway by orthology. The organism may not use every step.
Only part of this genome's gene assignments is listed here. (part 2 of 11)

Reaction sequence 6:
(3) Isocitrate <=> 2-Oxoglutarate. Isocitrate + NADP+ <=> Oxalosuccinate + NADPH + H+ (R01899, EC 1.1.1.42). Catalysed by isocitrate dehydrogenase: IDH1 (142031213), IDH2 (142038860). Then: Oxalosuccinate <=> 2-Oxoglutarate + CO2 (R00268, EC 1.1.1.42). Catalysed by isocitrate dehydrogenase: IDH1, IDH2. Alternatively: Isocitrate + NADP+ <=> 2-Oxoglutarate + CO2 + NADPH + H+ (R00267, EC 1.1.1.42). Catalysed by isocitrate dehydrogenase: IDH1, IDH2. Alternatively: Isocitrate + NAD+ <=> 2-Oxoglutarate + CO2 + NADH + H+ (R00709, EC 1.1.1.41). Catalysed by isocitrate dehydrogenase (NAD+): IDH3G (142025762), IDH3B (142035673), IDH3A (142039177).
(4) 2-Oxoglutarate + Enzyme N6-(lipoyl)lysine => [Dihydrolipoyllysine-residue succinyltransferase] S-succinyldihydrolipoyllysine. 2-Oxoglutarate + Thiamin diphosphate <=> 3-Carboxy-1-hydroxypropyl-ThPP + CO2 (R00621, EC 1.2.4.2). Catalysed by 2-oxoglutarate dehydrogenase E1 component: OGDHL (142030624), OGDH (142038374). Then: 3-Carboxy-1-hydroxypropyl-ThPP + Enzyme N6-(lipoyl)lysine <=> [Dihydrolipoyllysine-residue succinyltransferase] S-succinyldihydrolipoyllysine + Thiamin diphosphate (R03316, EC 1.2.4.2). Catalysed by 2-oxoglutarate dehydrogenase E1 component: OGDHL, OGDH. Alternatively: 2-Oxoglutarate + Enzyme N6-(lipoyl)lysine <=> [Dihydrolipoyllysine-residue succinyltransferase] S-succinyldihydrolipoyllysine + CO2 (R01700, EC 1.2.4.2). Catalysed by 2-oxoglutarate dehydrogenase E1 component: OGDHL, OGDH.
(5) [Dihydrolipoyllysine-residue succinyltransferase] S-succinyldihydrolipoyllysine => Succinyl-CoA + Enzyme N6-(dihydrolipoyl)lysine. Succinyl-CoA + Enzyme N6-(dihydrolipoyl)lysine <=> CoA + [Dihydrolipoyllysine-residue succinyltransferase] S-succinyldihydrolipoyllysine (R02570, EC 2.3.1.61). Catalysed by 2-oxoglutarate dehydrogenase E2 component (dihydrolipoamide succinyltransferase): DLST (142032068).
(6) Enzyme N6-(dihydrolipoyl)lysine <=> Enzyme N6-(lipoyl)lysine. Enzyme N6-(dihydrolipoyl)lysine + NAD+ <=> Enzyme N6-(lipoyl)lysine + NADH + H+ (R07618, EC 1.8.1.4). Catalysed by dihydrolipoyl dehydrogenase: DLD (142029806).
(7) Succinyl-CoA <=> Succinate. GTP + Succinate + CoA <=> GDP + Orthophosphate + Succinyl-CoA (R00432, EC 6.2.1.4). Catalysed by succinyl-CoA synthetase alpha subunit: SUCLG1 (142040388); succinyl-CoA synthetase beta subunit: SUCLA2 (142039553), SUCLG2 (142042535). Alternatively: ITP + Succinate + CoA <=> IDP + Orthophosphate + Succinyl-CoA (R00727, EC 6.2.1.4). Catalysed by succinyl-CoA synthetase alpha subunit: SUCLG1; succinyl-CoA synthetase beta subunit: SUCLA2, SUCLG2.
(8) Succinate <=> Fumarate. Quinone + Succinate <=> Hydroquinone + Fumarate (R02164, EC 1.3.5.1). Catalysed by succinate dehydrogenase (ubiquinone) flavoprotein subunit: SDHA (142028849); succinate dehydrogenase (ubiquinone) iron-sulfur subunit: SDHB (142030967); succinate dehydrogenase (ubiquinone) cytochrome b560 subunit: SDHC (142036892); succinate dehydrogenase (ubiquinone) membrane anchor subunit: SDHD (142034232).
(9) Fumarate <=> (S)-Malate. (S)-Malate <=> Fumarate + H2O (R01082, EC 4.2.1.2). Catalysed by fumarate hydratase, class II: FH (142028850).
(10) (S)-Malate <=> Oxaloacetate. (S)-Malate + NAD+ <=> Oxaloacetate + NADH + H+ (R00342, EC 1.1.1.37). Catalysed by malate dehydrogenase: MDH1 (142034408); malate dehydrogenase: MDH2 (142033013).

Reaction sequence 7:
(1) alpha-D-Glucose <=> alpha-D-Glucose 6-phosphate. ATP + alpha-D-Glucose <=> ADP + alpha-D-Glucose 6-phosphate (R01786, EC 2.7.1.2). Catalysed by glucokinase: GCK (142038362). Alternatively: alpha-D-Glucose + ADP <=> alpha-D-Glucose 6-phosphate + AMP (R09085, EC 2.7.1.147). Catalysed by ADP-dependent glucokinase: ADPGK (142039241).
(2) alpha-D-Glucose 6-phosphate <=> D-Fructose 6-phosphate (R13199, EC 5.3.1.9). Catalysed by glucose-6-phosphate isomerase: GPI (142036650).
(3) D-Fructose 6-phosphate <=> D-Fructose 1,6-bisphosphate. ATP + D-Fructose 6-phosphate <=> ADP + D-Fructose 1,6-bisphosphate (R00756, EC 2.7.1.11). Catalysed by 6-phosphofructokinase 1: PFKL (142032884), PFKP (142039325), PFKM (142041049).
(4) D-Fructose 1,6-bisphosphate <=> Glycerone phosphate + D-Glyceraldehyde 3-phosphate (R01068, EC 4.1.2.13). Catalysed by fructose-bisphosphate aldolase, class I: ALDOB (142026543), ALDOC (142033088).
(5) Glycerone phosphate <=> D-Glyceraldehyde 3-phosphate. D-Glyceraldehyde 3-phosphate <=> Glycerone phosphate (R01015, EC 5.3.1.1). Catalysed by triosephosphate isomerase (TIM): TPI1 (142033944).
(6) D-Glyceraldehyde 3-phosphate <=> 3-Phospho-D-glyceroyl phosphate. D-Glyceraldehyde 3-phosphate + Orthophosphate + NAD+ <=> 3-Phospho-D-glyceroyl phosphate + NADH + H+ (R01061, EC 1.2.1.12). Catalysed by glyceraldehyde 3-phosphate dehydrogenase (phosphorylating): GAPDH (142033920).
(7) 3-Phospho-D-glyceroyl phosphate <=> 3-Phospho-D-glycerate. ATP + 3-Phospho-D-glycerate <=> ADP + 3-Phospho-D-glyceroyl phosphate (R01512, EC 2.7.2.3). Catalysed by phosphoglycerate kinase: PGK1 (142043165).
(8) 3-Phospho-D-glycerate <=> 2-Phospho-D-glycerate. 2-Phospho-D-glycerate <=> 3-Phospho-D-glycerate (R01518, EC 5.4.2.11). Catalysed by 2,3-bisphosphoglycerate-dependent phosphoglycerate mutase: PGAM1 (142030283); bisphosphoglycerate/phosphoglycerate mutase: BPGM (142041967).
(9) 2-Phospho-D-glycerate <=> Phosphoenolpyruvate. 2-Phospho-D-glycerate <=> Phosphoenolpyruvate + H2O (R00658, EC 4.2.1.11). Catalysed by enolase 1/2/3: ENO1 (142030870), ENO2 (142033948); enolase 4: ENO4 (142030700).
(10) Phosphoenolpyruvate <=> Pyruvate. ATP + Pyruvate <=> ADP + Phosphoenolpyruvate (R00200, EC 2.7.1.40). Catalysed by pyruvate kinase: PKM (142039247).

Reaction sequence 8:
(1) L-Lysine <=> N6-(L-1,3-Dicarboxypropyl)-L-lysine. N6-(L-1,3-Dicarboxypropyl)-L-lysine + NADP+ + H2O <=> L-Lysine + 2-Oxoglutarate + NADPH + H+ (R00716, EC 1.5.1.8). Catalysed by alpha-aminoadipic semialdehyde synthase: AASS (142029853).
(2) N6-(L-1,3-Dicarboxypropyl)-L-lysine <=> L-2-Aminoadipate 6-semialdehyde. N6-(L-1,3-Dicarboxypropyl)-L-lysine + NAD+ + H2O <=> L-Glutamate + L-2-Aminoadipate 6-semialdehyde + NADH + H+ (R02313, EC 1.5.1.9). Catalysed by alpha-aminoadipic semialdehyde synthase: AASS.
(3) L-2-Aminoadipate 6-semialdehyde <=> L-2-Aminoadipate. L-2-Aminoadipate 6-semialdehyde + NAD+ + H2O <=> L-2-Aminoadipate + NADH + H+ (R03102, EC 1.2.1.31). Catalysed by aldehyde dehydrogenase family 7 member A1: ALDH7A1 (142027197). Alternatively: L-2-Aminoadipate 6-semialdehyde + NADP+ + H2O <=> L-2-Aminoadipate + NADPH + H+ (R03103, EC 1.2.1.31). Catalysed by aldehyde dehydrogenase family 7 member A1: ALDH7A1.
(4) L-2-Aminoadipate <=> 2-Oxoadipate. L-2-Aminoadipate + 2-Oxoglutarate <=> 2-Oxoadipate + L-Glutamate (R01939, EC 2.6.1.39). Catalysed by kynurenine/2-aminoadipate aminotransferase: AADAT (142031287).
(5) 2-Oxoadipate + Enzyme N6-(lipoyl)lysine => [Dihydrolipoyllysine-residue succinyltransferase] S-glutaryldihydrolipoyllysine. 2-Oxoadipate + Enzyme N6-(lipoyl)lysine <=> [Dihydrolipoyllysine-residue succinyltransferase] S-glutaryldihydrolipoyllysine + CO2 (R01940, EC 1.2.4.-). Catalysed by 2-oxoadipate dehydrogenase E1 component: DHTKD1 (142029726). Alternatively: 2-Oxoadipate + Thiamin diphosphate <=> 4-Carboxy-1-hydroxybutyryl-ThPP + CO2 (R13166, EC 1.2.4.-). Catalysed by 2-oxoadipate dehydrogenase E1 component: DHTKD1. Then: 4-Carboxy-1-hydroxybutyryl-ThPP + Enzyme N6-(lipoyl)lysine <=> [Dihydrolipoyllysine-residue succinyltransferase] S-glutaryldihydrolipoyllysine + Thiamin diphosphate (R13167, EC 1.2.4.-). Catalysed by 2-oxoadipate dehydrogenase E1 component: DHTKD1.
(6) [Dihydrolipoyllysine-residue succinyltransferase] S-glutaryldihydrolipoyllysine => Glutaryl-CoA. Glutaryl-CoA + Enzyme N6-(dihydrolipoyl)lysine <=> CoA + [Dihydrolipoyllysine-residue succinyltransferase] S-glutaryldihydrolipoyllysine (R02571, EC 2.3.1.61). Catalysed by 2-oxoglutarate dehydrogenase E2 component (dihydrolipoamide succinyltransferase): DLST.
  Alternative to steps 5-6: 2-Oxoadipate <=> Glutaryl-CoA. 2-Oxoadipate + CoA + NAD+ <=> Glutaryl-CoA + CO2 + NADH + H+ (R01933, EC 1.2.1.-). Catalysed by dihydrolipoyl dehydrogenase: DLD; 2-oxoglutarate dehydrogenase E2 component (dihydrolipoamide succinyltransferase): DLST; 2-oxoadipate dehydrogenase E1 component: DHTKD1.
(7) New starting compound: Enzyme N6-(dihydrolipoyl)lysine <=> Enzyme N6-(lipoyl)lysine. Reaction R07618 (DLD), as in step 6 of reaction sequence 6.
(8) From the product of step 6: Glutaryl-CoA <=> Crotonoyl-CoA. Glutaryl-CoA + Electron-transferring flavoprotein <=> Crotonoyl-CoA + Reduced electron-transferring flavoprotein + CO2 (R02488, EC 1.3.8.6). Catalysed by glutaryl-CoA dehydrogenase: GCDH (142029868).
(9) Crotonoyl-CoA <=> (S)-3-Hydroxybutanoyl-CoA. Reaction R03026 (ECHS1, EHHADH, HADHA), as in step 26 of reaction sequence 2.
(10) (S)-3-Hydroxybutanoyl-CoA <=> Acetoacetyl-CoA. Reaction R01975 (HADH, EHHADH), as in step 27 of reaction sequence 2.

Reaction sequence 9:
(1) L-Leucine <=> 4-Methyl-2-oxopentanoate. L-Leucine + 2-Oxoglutarate <=> 4-Methyl-2-oxopentanoate + L-Glutamate (R01090, EC 2.6.1.42). Catalysed by branched-chain amino acid aminotransferase: 142026154, BCAT1 (142042012).
(2) 4-Methyl-2-oxopentanoate + Enzyme N6-(lipoyl)lysine => [Dihydrolipoyllysine-residue (2-methylpropanoyl)transferase] S-(3-methylbutanoyl)dihydrolipoyllysine. 4-Methyl-2-oxopentanoate + Thiamin diphosphate <=> 3-Methyl-1-hydroxybutyl-ThPP + CO2 (R07601, EC 1.2.4.4). Catalysed by 2-oxoisovalerate dehydrogenase E1 component subunit alpha: BCKDHA (142026819); 2-oxoisovalerate dehydrogenase E1 component subunit beta: BCKDHB (142039708). Then: 3-Methyl-1-hydroxybutyl-ThPP + Enzyme N6-(lipoyl)lysine <=> [Dihydrolipoyllysine-residue (2-methylpropanoyl)transferase] S-(3-methylbutanoyl)dihydrolipoyllysine + Thiamin diphosphate (R07602, EC 1.2.4.4). Catalysed by 2-oxoisovalerate dehydrogenase E1 component subunit alpha: BCKDHA; 2-oxoisovalerate dehydrogenase E1 component subunit beta: BCKDHB.
(3) [Dihydrolipoyllysine-residue (2-methylpropanoyl)transferase] S-(3-methylbutanoyl)dihydrolipoyllysine <=> 3-Methylbutanoyl-CoA + Enzyme N6-(dihydrolipoyl)lysine. 3-Methylbutanoyl-CoA + Enzyme N6-(dihydrolipoyl)lysine <=> CoA + [Dihydrolipoyllysine-residue (2-methylpropanoyl)transferase] S-(3-methylbutanoyl)dihydrolipoyllysine (R04097, EC 2.3.1.168). Catalysed by 2-oxoisovalerate dehydrogenase E2 component (dihydrolipoyl transacylase): DBT (142035963).
(4) Enzyme N6-(dihydrolipoyl)lysine <=> Enzyme N6-(lipoyl)lysine. Reaction R07618 (DLD), as in step 6 of reaction sequence 6.
(5) From the product of step 3: 3-Methylbutanoyl-CoA <=> 3-Methylcrotonyl-CoA. 3-Methylbutanoyl-CoA + FAD <=> 3-Methylcrotonyl-CoA + FADH2 (R04095, EC 1.3.8.7). Catalysed by acyl-CoA dehydrogenase: ACADM, 142038399.
(6) 3-Methylcrotonyl-CoA <=> 3-Methylglutaconyl-CoA. ATP + 3-Methylcrotonyl-CoA + HCO3- <=> ADP + Orthophosphate + 3-Methylglutaconyl-CoA (R04138, EC 6.4.1.4). Catalysed by 3-methylcrotonyl-CoA carboxylase alpha subunit: MCCC1 (142032627); 3-methylcrotonyl-CoA carboxylase beta subunit: MCCC2 (142027076), 142035316.
(7) 3-Methylglutaconyl-CoA <=> (S)-3-Hydroxy-3-methylglutaryl-CoA. (S)-3-Hydroxy-3-methylglutaryl-CoA <=> 3-Methylglutaconyl-CoA + H2O (R02085, EC 4.2.1.18). Catalysed by methylglutaconyl-CoA hydratase: AUH (142027257).
(8) (S)-3-Hydroxy-3-methylglutaryl-CoA <=> Acetoacetate. (S)-3-Hydroxy-3-methylglutaryl-CoA <=> Acetyl-CoA + Acetoacetate (R01360, EC 4.1.3.4). Catalysed by hydroxymethylglutaryl-CoA lyase: HMGCL (142040116), HMGCLL1 (142040913).

Reaction sequence 10:
(1) ADP <=> dADP. dADP + Thioredoxin disulfide + H2O <=> Thioredoxin + ADP (R02017, EC 1.17.4.1). Catalysed by ribonucleoside-diphosphate reductase subunit M1: RRM1 (142041472); ribonucleoside-diphosphate reductase subunit M2: RRM2B (142029226), RRM2 (142041211).
(2) dADP <=> dATP. ATP + dADP <=> ADP + dATP (R01137, EC 2.7.4.6). Catalysed by nucleoside-diphosphate kinase: NME4 (142025656), NME3 (142025657), NME6 (142029647), NME7 (142033825), 142038730, 142038731; adenylate/nucleoside-diphosphate kinase: AK9 (142039899).
(3) New starting compound: GDP <=> dGDP. dGDP + Thioredoxin disulfide + H2O <=> GDP + Thioredoxin (R02019, EC 1.17.4.1). Catalysed by ribonucleoside-diphosphate reductase subunit M1: RRM1; ribonucleoside-diphosphate reductase subunit M2: RRM2B, RRM2.
(4) dGDP <=> dGTP. ATP + dGDP <=> ADP + dGTP (R01857, EC 2.7.4.6). Catalysed by nucleoside-diphosphate kinase: NME4, NME3, NME6, NME7, 142038730, 142038731; adenylate/nucleoside-diphosphate kinase: AK9.
(5) New starting compound: CDP <=> dCDP. dCDP + Thioredoxin disulfide + H2O <=> Thioredoxin + CDP (R02024, EC 1.17.4.1). Catalysed by ribonucleoside-diphosphate reductase subunit M1: RRM1; ribonucleoside-diphosphate reductase subunit M2: RRM2B, RRM2.
(6) dCDP <=> dCTP. ATP + dCDP <=> ADP + dCTP (R02326, EC 2.7.4.6). Catalysed by nucleoside-diphosphate kinase: NME4, NME3, NME6, NME7, 142038730, 142038731; adenylate/nucleoside-diphosphate kinase: AK9.
(7) New starting compound: UDP <=> dUDP. dUDP + Thioredoxin disulfide + H2O <=> Thioredoxin + UDP (R02018, EC 1.17.4.1). Catalysed by ribonucleoside-diphosphate reductase subunit M1: RRM1; ribonucleoside-diphosphate reductase subunit M2: RRM2B, RRM2.
(8) dUDP <=> dUTP. ATP + dUDP <=> ADP + dUTP (R02331, EC 2.7.4.6). Catalysed by nucleoside-diphosphate kinase: NME4, NME3, NME6, NME7, 142038730, 142038731; adenylate/nucleoside-diphosphate kinase: AK9.

Reaction sequence 11 (genes listed for only part of it):
(1) Oxaloacetate <=> Phosphoenolpyruvate. GTP + Oxaloacetate <=> GDP + Phosphoenolpyruvate + CO2 (R00431, EC 4.1.1.32). Catalysed by phosphoenolpyruvate carboxykinase (GTP): PCK1 (142028747). Alternatively: ITP + Oxaloacetate <=> IDP + Phosphoenolpyruvate + CO2 (R00726, EC 4.1.1.32). Catalysed by phosphoenolpyruvate carboxykinase (GTP): PCK1.
(2) Phosphoenolpyruvate <=> 2-Phospho-D-glycerate. Reaction R00658 (ENO1, ENO2, ENO4), as in step 9 of reaction sequence 7.
(3) 2-Phospho-D-glycerate <=> 3-Phospho-D-glycerate. Reaction R01518 (PGAM1, BPGM), as in step 8 of reaction sequence 7.
(4) 3-Phospho-D-glycerate <=> 3-Phospho-D-glyceroyl phosphate. Reaction R01512 (PGK1), as in step 7 of reaction sequence 7.
(5) 3-Phospho-D-glyceroyl phosphate <=> D-Glyceraldehyde 3-phosphate. Reaction R01061 (GAPDH), as in step 6 of reaction sequence 7.
(6) D-Glyceraldehyde 3-phosphate <=> Glycerone phosphate. Reaction R01015 (TPI1), as in step 5 of reaction sequence 7.
(7) Glycerone phosphate + D-Glyceraldehyde 3-phosphate <=> D-Fructose 1,6-bisphosphate. Reaction R01068 (ALDOB, ALDOC), as in step 4 of reaction sequence 7.
(8) D-Fructose 1,6-bisphosphate <=> D-Fructose 6-phosphate. Reaction R00762.

Reaction sequence 12 (genes listed for only part of it):
(1) (GlcNAc)3 (Man)5 (Asn)1 <=> (GlcNAc)3 (Man)3 (Asn)1. G00013 + 2 H2O <=> G00014 + 2 alpha-D-Mannose (R05984, EC 3.2.1.114). Catalysed by alpha-mannosidase II: MAN2A1 (142027020), MAN2A2 (142038870).
(2) (GlcNAc)3 (Man)3 (Asn)1 <=> (GlcNAc)4 (Man)3 (Asn)1. UDP-N-acetyl-D-glucosamine + G00014 <=> UDP + G00015 (R05985, EC 2.4.1.143). Catalysed by alpha-1,6-mannosyl-glycoprotein beta-1,2-N-acetylglucosaminyltransferase: MGAT2 (142032381).
(3) (GlcNAc)4 (Man)3 (Asn)1 <=> (GlcNAc)5 (Man)3 (Asn)1. UDP-N-acetyl-D-glucosamine + G00015 <=> UDP + G00019 (R05986, EC 2.4.1.144). Catalysed by beta-1,4-mannosyl-glycoprotein beta-1,4-N-acetylglucosaminyltransferase: MGAT3 (142041725).
(4) From the product of step 2: (GlcNAc)4 (Man)3 (Asn)1 <=> (GlcNAc)5 (Man)3 (Asn)1. UDP-N-acetyl-D-glucosamine + G00015 <=> UDP + G00020 (R05987, EC 2.4.1.145). Catalysed by alpha-1,3-mannosylglycoprotein beta-1,4-N-acetylglucosaminyltransferase A/B: MGAT4D (142034518), MGAT4B (142044421), MGAT4A (142044754).
(5) (GlcNAc)5 (Man)3 (Asn)1 <=> (GlcNAc)6 (Man)3 (Asn)1. UDP-N-acetyl-D-glucosamine + G00020 <=> UDP + G00021 (R05991, EC 2.4.1.155). Catalysed by mannosyl alpha-1,6-glycoprotein beta-1,6-N-acetyl-glucosaminyltransferase, isozyme B: MGAT5B (142038495).
(6) (GlcNAc)6 (Man)3 (Asn)1 <=> (GlcNAc)7 (Man)3 (Asn)1. UDP-N-acetyl-D-glucosamine + G00021 <=> UDP + G00022 (R05992, EC 2.4.1.201). Catalysed by alpha-1,3-mannosylglycoprotein beta-1,4-N-acetylglucosaminyltransferase C: 142043864, MGAT4C (142044920).
(7) From the product of step 2: (GlcNAc)4 (Man)3 (Asn)1 <=> Core fucose. GDP-L-fucose + G00015 <=> GDP + Core fucose (R05988, EC 2.4.1.68). Catalysed by glycoprotein 6-alpha-L-fucosyltransferase: FUT8 (142032349).
(8) Core fucose <=> (Gal)2 (GlcNAc)4 (LFuc)1 (Man)3 (Asn)1. 2 UDP-D-galactose + Core fucose <=> 2 UDP + G00017 (R05989, EC 2.4.1.38). Catalysed by beta-1,4-galactosyltransferase 1: B4GALT1 (142027439); beta-1,4-galactosyltransferase 2: B4GALT2 (142036144); beta-1,4-galactosyltransferase 3: 142033860, B4GALT3 (142036900).
(9) (Gal)2 (GlcNAc)4 (LFuc)1 (Man)3 (Asn)1 <=> DS 3. Reaction R05990.

Reaction sequence 13 (genes listed for only part of it):
(1) Heparan sulfate <=> (GlcA)2 (GlcN)1 (GlcNAc)1 (LIdoA)1 (S)4. Heparan sulfate + H2O <=> Heparan sulfate + G13034 (R07811, EC 3.2.1.166, 3.2.1.-). Catalysed by heparanase: HPSE (142034017); heparanase 2: HPSE2 (142030269).
(2) (GlcA)2 (GlcN)1 (GlcNAc)1 (LIdoA)1 (S)4 <=> (GlcA)2 (GlcN)1 (GlcNAc)1 (LIdoA)1 (S)3. G13034 + H2O <=> G13035 + Sulfate (R07812, EC 3.1.6.13). Catalysed by iduronate 2-sulfatase: IDS (142043194).
(3) (GlcA)2 (GlcN)1 (GlcNAc)1 (LIdoA)1 (S)3 <=> (GlcA)2 (GlcN)1 (GlcNAc)1 (S)3. G13035 + H2O <=> G13036 + L-Iduronic acid (R07813, EC 3.2.1.76). Catalysed by L-iduronidase: IDUA (142027264).
(4) (GlcA)2 (GlcN)1 (GlcNAc)1 (S)3 <=> (GlcA)2 (GlcN)1 (GlcNAc)1 (S)2. G13036 + H2O <=> G13037 + Sulfate (R07814, EC 3.10.1.1). Catalysed by N-sulfoglucosamine sulfohydrolase: SGSH (142038622).
(5) (GlcA)2 (GlcN)1 (GlcNAc)1 (S)2 <=> (GlcA)2 (GlcNAc)2 (S)2. Acetyl-CoA + G13037 <=> CoA + G13038 (R07815, EC 2.3.1.78). Catalysed by heparan-alpha-glucosaminide N-acetyltransferase: HGSNAT (142033293).
(6) (GlcA)2 (GlcNAc)2 (S)2 <=> (GlcA)2 (GlcNAc)1 (S)2. G13038 + H2O <=> G13039 + N-Acetyl-D-glucosamine (R07816, EC 3.2.1.50). Catalysed by alpha-N-acetylglucosaminidase: NAGLU (142034805).
(7) (GlcA)2 (GlcNAc)1 (S)2 <=> (GlcA)2 (GlcNAc)1 (S)1. Reaction R07817.
(8) (GlcA)2 (GlcNAc)1 (S)1 <=> (GlcA)1 (GlcNAc)1 (S)1. G13040 + H2O <=> G09660 + D-Glucuronate (R07818, EC 3.2.1.31). Catalysed by beta-glucuronidase: GUSB (142033039).
(9) (GlcA)1 (GlcNAc)1 (S)1 <=> (GlcA)1 (GlcNAc)1. G09660 + H2O <=> G02632 + Sulfate (R07819, EC 3.1.6.14). Catalysed by N-acetylglucosamine-6-sulfatase: GNS (142045002).

Reaction sequence 14:
(1) (6Z,9Z,12Z,15Z,18Z,21Z)-Tetracosahexaenoyl-CoA => (2E,6Z,9Z,12Z,15Z,18Z,21Z)-Tetracosaheptaenoyl-CoA. (6Z,9Z,12Z,15Z,18Z,21Z)-Tetracosahexaenoyl-CoA + Oxygen <=> (2E,6Z,9Z,12Z,15Z,18Z,21Z)-Tetracosaheptaenoyl-CoA + Hydrogen peroxide (R07934, EC 1.3.3.6). Catalysed by acyl-CoA oxidase: ACOX3, ACOX1.
(2) (2E,6Z,9Z,12Z,15Z,18Z,21Z)-Tetracosaheptaenoyl-CoA => (3R,6Z,9Z,12Z,15Z,18Z,21Z)-3-Hydroxytetracosahexaenoyl-CoA. (3R,6Z,9Z,12Z,15Z,18Z,21Z)-3-Hydroxytetracosahexaenoyl-CoA <=> (2E,6Z,9Z,12Z,15Z,18Z,21Z)-Tetracosaheptaenoyl-CoA + H2O (R07935, EC 4.2.1.119). Catalysed by (3R)-3-hydroxyacyl-CoA dehydrogenase / 3a,7a,12a-trihydroxy-5b-cholest-24-enoyl-CoA hydratase / enoyl-CoA hydratase 2: HSD17B4 (142027247).
(3) (3R,6Z,9Z,12Z,15Z,18Z,21Z)-3-Hydroxytetracosahexaenoyl-CoA => (6Z,9Z,12Z,15Z,18Z,21Z)-3-Oxotetracosahexaenoyl-CoA. (3R,6Z,9Z,12Z,15Z,18Z,21Z)-3-Hydroxytetracosahexaenoyl-CoA + NAD+ <=> (6Z,9Z,12Z,15Z,18Z,21Z)-3-Oxotetracosahexaenoyl-CoA + NADH + H+ (R07936, EC 1.1.1.-). Catalysed by (3R)-3-hydroxyacyl-CoA dehydrogenase / 3a,7a,12a-trihydroxy-5b-cholest-24-enoyl-CoA hydratase / enoyl-CoA hydratase 2: HSD17B4.
(4) (6Z,9Z,12Z,15Z,18Z,21Z)-3-Oxotetracosahexaenoyl-CoA => (4Z,7Z,10Z,13Z,16Z,19Z)-Docosahexaenoyl-CoA. (4Z,7Z,10Z,13Z,16Z,19Z)-Docosahexaenoyl-CoA + Acetyl-CoA <=> CoA + (6Z,9Z,12Z,15Z,18Z,21Z)-3-Oxotetracosahexaenoyl-CoA (R07937, EC 2.3.1.16, 2.3.1.176). Catalysed by acetyl-CoA acyltransferase 1: ACAA1; sterol carrier protein 2: SCP2 (142035236).
(5) New starting compound: (6Z,9Z,12Z,15Z,18Z)-Tetracosapentaenoyl-CoA => (2E,6Z,9Z,12Z,15Z,18Z)-Tetracosahexaenoyl-CoA. (6Z,9Z,12Z,15Z,18Z)-Tetracosapentaenoyl-CoA + Oxygen <=> (2E,6Z,9Z,12Z,15Z,18Z)-Tetracosahexaenoyl-CoA + Hydrogen peroxide (R07950, EC 1.3.3.6). Catalysed by acyl-CoA oxidase: ACOX3, ACOX1.
(6) (2E,6Z,9Z,12Z,15Z,18Z)-Tetracosahexaenoyl-CoA => (3R,6Z,9Z,12Z,15Z,18Z)-3-Hydroxytetracosapentaenoyl-CoA. (3R,6Z,9Z,12Z,15Z,18Z)-3-Hydroxytetracosapentaenoyl-CoA <=> (2E,6Z,9Z,12Z,15Z,18Z)-Tetracosahexaenoyl-CoA + H2O (R07951, EC 4.2.1.119). Catalysed by (3R)-3-hydroxyacyl-CoA dehydrogenase / 3a,7a,12a-trihydroxy-5b-cholest-24-enoyl-CoA hydratase / enoyl-CoA hydratase 2: HSD17B4.
(7) (3R,6Z,9Z,12Z,15Z,18Z)-3-Hydroxytetracosapentaenoyl-CoA => (6Z,9Z,12Z,15Z,18Z)-3-Oxotetracosapentaenoyl-CoA. (3R,6Z,9Z,12Z,15Z,18Z)-3-Hydroxytetracosapentaenoyl-CoA + NAD+ <=> (6Z,9Z,12Z,15Z,18Z)-3-Oxotetracosapentaenoyl-CoA + NADH + H+ (R07952, EC 1.1.1.-). Catalysed by (3R)-3-hydroxyacyl-CoA dehydrogenase / 3a,7a,12a-trihydroxy-5b-cholest-24-enoyl-CoA hydratase / enoyl-CoA hydratase 2: HSD17B4.
(8) (6Z,9Z,12Z,15Z,18Z)-3-Oxotetracosapentaenoyl-CoA => (4Z,7Z,10Z,13Z,16Z)-Docosapentaenoyl-CoA. (4Z,7Z,10Z,13Z,16Z)-Docosapentaenoyl-CoA + Acetyl-CoA <=> CoA + (6Z,9Z,12Z,15Z,18Z)-3-Oxotetracosapentaenoyl-CoA (R07953, EC 2.3.1.16, 2.3.1.176). Catalysed by acetyl-CoA acyltransferase 1: ACAA1; sterol carrier protein 2: SCP2.

Reaction sequence 15:
(1) Glycine <=> 5-Aminolevulinate. Succinyl-CoA + Glycine <=> 5-Aminolevulinate + CoA + CO2 (R00830, EC 2.3.1.37). Catalysed by 5-aminolevulinate synthase: ALAS1 (142042724).
(2) 5-Aminolevulinate <=> Porphobilinogen. 2 5-Aminolevulinate <=> Porphobilinogen + 2 H2O (R00036, EC 4.2.1.24). Catalysed by porphobilinogen synthase: ALAD (142043685).
(3) Porphobilinogen <=> Hydroxymethylbilane. 4 Porphobilinogen + H2O <=> Hydroxymethylbilane + 4 Ammonia (R00084, EC 2.5.1.61). Catalysed by hydroxymethylbilane synthase: HMBS (142034284).
(4) Hydroxymethylbilane <=> Uroporphyrinogen III. Hydroxymethylbilane <=> Uroporphyrinogen III + H2O (R03165, EC 4.2.1.75). Catalysed by uroporphyrinogen-III synthase: UROS (142030431).
(5) Uroporphyrinogen III <=> Coproporphyrinogen III. Uroporphyrinogen III <=> Coproporphyrinogen III + 4 CO2 (R03197, EC 4.1.1.37). Catalysed by uroporphyrinogen decarboxylase: UROD (142036161).
(6) Coproporphyrinogen III <=> Protoporphyrinogen IX. Coproporphyrinogen III + Oxygen <=> Protoporphyrinogen IX + 2 CO2 + 2 H2O (R03220, EC 1.3.3.3). Catalysed by coproporphyrinogen III oxidase: CPOX (142033815).
(7) Protoporphyrinogen IX <=> Protoporphyrin. Protoporphyrinogen IX + 3 Oxygen <=> Protoporphyrin + 3 Hydrogen peroxide (R03222, EC 1.3.3.4). Catalysed by protoporphyrinogen/coproporphyrinogen III oxidase: PPOX (142036899).
(8) Protoporphyrin <=> Heme. Protoporphyrin + Fe2+ <=> Heme + 2 H+ (R00310, EC 4.98.1.1). Catalysed by protoporphyrin/coproporphyrin ferrochelatase: FECH (142027494).

Reaction sequence 16:
(1) (25S)-3alpha,7alpha,12alpha-Trihydroxy-5beta-cholestan-26-oyl-CoA <=> (24E)-3alpha,7alpha,12alpha-Trihydroxy-5beta-cholest-24-enoyl-CoA. (25S)-3alpha,7alpha,12alpha-Trihydroxy-5beta-cholestan-26-oyl-CoA + Acceptor <=> (24E)-3alpha,7alpha,12alpha-Trihydroxy-5beta-cholest-24-enoyl-CoA + Reduced acceptor (R08735, EC 1.17.99.3). Catalysed by 3alpha,7alpha,12alpha-trihydroxy-5beta-cholestanoyl-CoA 24-hydroxylase: ACOX2 (142042666).
(2) (24E)-3alpha,7alpha,12alpha-Trihydroxy-5beta-cholest-24-enoyl-CoA <=> (24R,25R)-3alpha,7alpha,12alpha,24-Tetrahydroxy-5beta-cholestanoyl-CoA. (24R,25R)-3alpha,7alpha,12alpha,24-Tetrahydroxy-5beta-cholestanoyl-CoA <=> (24E)-3alpha,7alpha,12alpha-Trihydroxy-5beta-cholest-24-enoyl-CoA + H2O (R04813, EC 4.2.1.107). Catalysed by (3R)-3-hydroxyacyl-CoA dehydrogenase / 3a,7a,12a-trihydroxy-5b-cholest-24-enoyl-CoA hydratase / enoyl-CoA hydratase 2: HSD17B4.
(3) (24R,25R)-3alpha,7alpha,12alpha,24-Tetrahydroxy-5beta-cholestanoyl-CoA <=> 3alpha,7alpha,12alpha-Trihydroxy-5beta-24-oxocholestanoyl-CoA. (24R,25R)-3alpha,7alpha,12alpha,24-Tetrahydroxy-5beta-cholestanoyl-CoA + NAD+ <=> 3alpha,7alpha,12alpha-Trihydroxy-5beta-24-oxocholestanoyl-CoA + NADH + H+ (R04812, EC 1.1.1.-). Catalysed by (3R)-3-hydroxyacyl-CoA dehydrogenase / 3a,7a,12a-trihydroxy-5b-cholest-24-enoyl-CoA hydratase / enoyl-CoA hydratase 2: HSD17B4.
(4) 3alpha,7alpha,12alpha-Trihydroxy-5beta-24-oxocholestanoyl-CoA <=> Choloyl-CoA. Propanoyl-CoA + Choloyl-CoA <=> CoA + 3alpha,7alpha,12alpha-Trihydroxy-5beta-24-oxocholestanoyl-CoA (R03719, EC 2.3.1.176). Catalysed by sterol carrier protein 2: SCP2.
(5) New starting compound: (25S)-3alpha,7alpha-Dihydroxy-5beta-cholestanoyl-CoA <=> (24E)-3alpha,7alpha-Dihydroxy-5beta-cholest-24-enoyl-CoA. (25S)-3alpha,7alpha-Dihydroxy-5beta-cholestanoyl-CoA + Acceptor <=> (24E)-3alpha,7alpha-Dihydroxy-5beta-cholest-24-enoyl-CoA + Reduced acceptor (R08740, EC 1.17.99.3). Catalysed by 3alpha,7alpha,12alpha-trihydroxy-5beta-cholestanoyl-CoA 24-hydroxylase: ACOX2.
(6) (24E)-3alpha,7alpha-Dihydroxy-5beta-cholest-24-enoyl-CoA <=> (24R,25R)-3alpha,7alpha,24-Trihydroxy-5beta-cholestanoyl-CoA. (24E)-3alpha,7alpha-Dihydroxy-5beta-cholest-24-enoyl-CoA + H2O <=> (24R,25R)-3alpha,7alpha,24-Trihydroxy-5beta-cholestanoyl-CoA (R04809, EC 4.2.1.107). Catalysed by (3R)-3-hydroxyacyl-CoA dehydrogenase / 3a,7a,12a-trihydroxy-5b-cholest-24-enoyl-CoA hydratase / enoyl-CoA hydratase 2: HSD17B4.
(7) (24R,25R)-3alpha,7alpha,24-Trihydroxy-5beta-cholestanoyl-CoA <=> 3alpha,7alpha-Dihydroxy-5beta-24-oxocholestanoyl-CoA. (24R,25R)-3alpha,7alpha,24-Trihydroxy-5beta-cholestanoyl-CoA + NAD+ <=> 3alpha,7alpha-Dihydroxy-5beta-24-oxocholestanoyl-CoA + NADH + H+ (R04810, EC 1.1.1.-). Catalysed by (3R)-3-hydroxyacyl-CoA dehydrogenase / 3a,7a,12a-trihydroxy-5b-cholest-24-enoyl-CoA hydratase / enoyl-CoA hydratase 2: HSD17B4.
(8) 3alpha,7alpha-Dihydroxy-5beta-24-oxocholestanoyl-CoA <=> Chenodeoxycholoyl-CoA. Propanoyl-CoA + Chenodeoxycholoyl-CoA <=> CoA + 3alpha,7alpha-Dihydroxy-5beta-24-oxocholestanoyl-CoA (R04811, EC 2.3.1.176). Catalysed by sterol carrier protein 2: SCP2.

Reaction sequence 17:
(1) D-Glucose 1-phosphate <=> UDP-glucose. UTP + D-Glucose 1-phosphate <=> Diphosphate + UDP-glucose (R00289, EC 2.7.7.9). Catalysed by UTP--glucose-1-phosphate uridylyltransferase: UGP2 (142034407).
(2) UDP-glucose <=> UDP-glucuronate. UDP-glucose + H2O + 2 NAD+ <=> UDP-glucuronate + 2 NADH + 2 H+ (R00286, EC 1.1.1.22). Catalysed by UDPglucose 6-dehydrogenase: UGDH (142029717).
(3) UDP-glucuronate <=> beta-D-Glucuronoside. UDP-glucuronate + ROH <=> UDP + beta-D-Glucuronoside (R01383, EC 2.4.1.17). Catalysed by glucuronosyltransferase: 142031308, 142031545, 142031597, 142033371.
(4) beta-D-Glucuronoside <=> D-Glucuronate. H2O + beta-D-Glucuronoside <=> D-Glucuronate + Alcohol (R01478, EC 3.2.1.31). Catalysed by beta-glucuronidase: GUSB; klotho: KL (142041607).
(5) D-Glucuronate <=> L-Gulonate. L-Gulonate + NADP+ <=> D-Glucuronate + NADPH + H+ (R01481, EC 1.1.1.2). Catalysed by alcohol dehydrogenase (NADP+): AKR1A1 (142035168).
(6) L-Gulonate <=> L-Gulono-1,4-lactone. L-Gulono-1,4-lactone + H2O <=> L-Gulonate (R02933, EC 3.1.1.17). Catalysed by gluconolactonase: RGN (142044599), 142044615.
(7) L-Gulono-1,4-lactone => Ascorbate. L-Gulono-1,4-lactone + Oxygen <=> L-xylo-Hexulonolactone + Hydrogen peroxide (R03184, EC 1.1.3.8). Catalysed by L-gulonolactone oxidase: 142041184. Then: Ascorbate <=> L-xylo-Hexulonolactone (R00647). Non-enzymatic. Alternatively: L-Gulono-1,4-lactone + Oxygen <=> Ascorbate + Hydrogen peroxide (R10053, EC 1.1.3.8). Catalysed by L-gulonolactone oxidase: 142041184.

Reaction sequence 18 (genes listed for only part of it):
(1) UDP-glucose <=> UDP-glucuronate. Reaction R00286 (UGDH), as in step 2 of reaction sequence 17.
(2) UDP-glucuronate <=> beta-D-Glucuronoside. Reaction R01383 (142031308, 142031545, 142031597, 142033371), as in step 3 of reaction sequence 17.
(3) beta-D-Glucuronoside <=> D-Glucuronate. Reaction R01478 (GUSB, KL), as in step 4 of reaction sequence 17.
(4) D-Glucuronate <=> L-Gulonate. Reaction R01481 (AKR1A1), as in step 5 of reaction sequence 17.
(5) L-Gulonate <=> 3-Dehydro-L-gulonate. L-Gulonate + NAD+ <=> 3-Dehydro-L-gulonate + NADH + H+ (R02640, EC 1.1.1.45). Catalysed by L-gulonate 3-dehydrogenase: CRYL1 (142041681).
(6) 3-Dehydro-L-gulonate <=> L-Xylulose. Reaction R01905.
(7) L-Xylulose <=> Xylitol. Reaction R01904.
(8) Xylitol <=> D-Xylulose. Xylitol + NAD+ <=> D-Xylulose + NADH + H+ (R01896, EC 1.1.1.14). Catalysed by L-iditol 2-dehydrogenase: SORD (142039265).
(9) D-Xylulose <=> D-Xylulose 5-phosphate. ATP + D-Xylulose <=> ADP + D-Xylulose 5-phosphate (R01639, EC 2.7.1.17). Catalysed by xylulokinase: XYLB (142038946).

Reaction sequence 19:
(1) Acetyl-CoA <=> Acetoacetyl-CoA. Reaction R00238 (ACAT2, ACAT1, ACAA2, HADHB, ACAA1), as in step 28 of reaction sequence 2.
(2) Acetoacetyl-CoA + Acetyl-CoA <=> (S)-3-Hydroxy-3-methylglutaryl-CoA. (S)-3-Hydroxy-3-methylglutaryl-CoA + CoA <=> Acetyl-CoA + H2O + Acetoacetyl-CoA (R01978, EC 2.3.3.10). Catalysed by hydroxymethylglutaryl-CoA synthase: HMGCS1 (142027478), HMGCS2 (142035422).
(3) (S)-3-Hydroxy-3-methylglutaryl-CoA <=> (R)-Mevalonate. (R)-Mevalonate + CoA + 2 NADP+ <=> (S)-3-Hydroxy-3-methylglutaryl-CoA + 2 NADPH + 2 H+ (R02082, EC 1.1.1.34). Catalysed by hydroxymethylglutaryl-CoA reductase (NADPH): HMGCR (142026404).
(4) (R)-Mevalonate <=> (R)-5-Phosphomevalonate. ATP + (R)-Mevalonate <=> ADP + (R)-5-Phosphomevalonate (R02245, EC 2.7.1.36). Catalysed by mevalonate kinase: MVK (142037132).
(5) (R)-5-Phosphomevalonate <=> (R)-5-Diphosphomevalonate. ATP + (R)-5-Phosphomevalonate <=> ADP + (R)-5-Diphosphomevalonate (R03245, EC 2.7.4.2). Catalysed by phosphomevalonate kinase: PMVK (142036400).
(6) (R)-5-Diphosphomevalonate <=> Isopentenyl diphosphate. ATP + (R)-5-Diphosphomevalonate <=> ADP + Orthophosphate + Isopentenyl diphosphate + CO2 (R01121, EC 4.1.1.33). Catalysed by diphosphomevalonate decarboxylase: MVD (142036559).
(7) Isopentenyl diphosphate <=> Dimethylallyl diphosphate (R01123, EC 5.3.3.2). Catalysed by isopentenyl-diphosphate Delta-isomerase: 142039271.

Reaction sequence 20:
(1) Cholesterol <=> 20alpha-Hydroxycholesterol. Cholesterol + Oxygen + 2 H+ + 2 Reduced adrenal ferredoxin <=> 20alpha-Hydroxycholesterol + H2O + 2 Oxidized adrenal ferredoxin (R01454, EC 1.14.15.6). Catalysed by cholesterol monooxygenase (side-chain-cleaving): CYP11A1 (142038529).
(2) 20alpha-Hydroxycholesterol <=> 20alpha,22beta-Dihydroxycholesterol. 20alpha-Hydroxycholesterol + Oxygen + 2 Reduced adrenal ferredoxin + 2 H+ <=> 20alpha,22beta-Dihydroxycholesterol + H2O + 2 Oxidized adrenal ferredoxin (R04854, EC 1.14.15.6). Catalysed by cholesterol monooxygenase (side-chain-cleaving): CYP11A1.
(3) From the substrate of step 1: Cholesterol <=> 22(R)-Hydroxycholesterol. Cholesterol + Oxygen + 2 Reduced adrenal ferredoxin + 2 H+ <=> 22(R)-Hydroxycholesterol + H2O + 2 Oxidized adrenal ferredoxin (R02723, EC 1.14.15.6). Catalysed by cholesterol monooxygenase (side-chain-cleaving): CYP11A1.
(4) 22(R)-Hydroxycholesterol <=> 20alpha,22beta-Dihydroxycholesterol. 22(R)-Hydroxycholesterol + Oxygen + 2 Reduced adrenal ferredoxin + 2 H+ <=> 20alpha,22beta-Dihydroxycholesterol + H2O + 2 Oxidized adrenal ferredoxin (R04855, EC 1.14.15.6). Catalysed by cholesterol monooxygenase (side-chain-cleaving): CYP11A1.

This pathway is Metabolic pathways - Buteo buteo (common buzzard).
KEGG pathway bbut01100
